Alternate Carbon Metabolism in Dialister succinatiphilus YIT 11850
Subsystem of EMBL GEMs Dialister succinatiphilus YIT 11850, a genome-scale metabolic model of Dialister succinatiphilus YIT 11850. It holds 39 reactions and 33 genes.
The model file names no subsystems; reactions are grouped by the subsystem or pathway that their identifiers have in BiGG, VMH, KEGG or MetaCyc, so a group may be only a fragment of its pathway.

reaction | equation | compartment | EC | gene rule | PMID
A5PISO: Arabinose-5-phosphate isomerase | D-Ribulose 5-phosphate <-> D-Arabinose 5-phosphate | cytosol | 5.3.1.13 | WP_008860455.1 | -
ALCD4: Alcohol dehydrogenase (butanol) | NAD+ + Butanol <-> Butanal + H+ + NADH | cytosol | 1.1.1, 1.1.1.- | - | -
ARABDI: L-fucose isomerase | D Arabinose <-> D-Ribulose | cytosol | 5.3.1.3 | WP_008859359.1 | -
ARGDr: Arginine deiminase | L-Arginine + H2O -> L-Citrulline + Ammonium | cytosol | 3.5.3.6 | - | -
CDGUNPD: 3,5-cyclic-nucleotide phosphodiesterase | H2O + Cyclic diguanosine monophosphate -> H+ + 5-Phosphoguanylyl(3->5)guanosine | cytosol | - | WP_008858639.1 or WP_008858900.1 or WP_008860280.1 or WP_083827221.1 or WP_083827272.1 | -
DRBK: Deoxyribokinase | ATP + Deoxyribose -> 2-Deoxy-D-ribose 5-phosphate + ADP + H+ | cytosol | 2.7.1.15 | WP_008859342.1 | -
DRPA: Deoxyribose-phosphate aldolase | 2-Deoxy-D-ribose 5-phosphate -> Acetaldehyde + Glyceraldehyde 3-phosphate | cytosol | 4.1.2.4 | WP_008859619.1 | -
TGBPA: Tagatose-bisphosphate aldolase | D-Tagatose 1,6-biphosphate <-> Dihydroxyacetone phosphate + Glyceraldehyde 3-phosphate | cytosol | 4.1.2.40 | - | -
G3PD2: Glycerol-3-phosphate dehydrogenase (NADP) | Glycerol 3-phosphate + NADP+ <-> Dihydroxyacetone phosphate + H+ + NADPH | cytosol | 1.1.1.94 | WP_008860095.1 | -
PPM2: Phosphopentomutase 2 (deoxyribose) | 2-Deoxy-D-ribose 1-phosphate <-> 2-Deoxy-D-ribose 5-phosphate | cytosol | 5.4.2.7 | - | -
FFSD: Beta-fructofuranosidase | H2O + Sucrose 6-phosphate -> D-Fructose + D-Glucose 6-phosphate | cytosol | 3.2.1.26 | WP_008859158.1 | -
HEX7: Hexokinase (D-fructose:ATP) | ATP + D-Fructose -> ADP + D-Fructose 6-phosphate + H+ | cytosol | 2.7.1.4 | WP_040379652.1 | -
F6PP: D-fructose 6-phosphate phosphatase | D-Fructose 6-phosphate + H2O -> D-Fructose + Phosphate | cytosol | - | WP_008860295.1 | -
MAN6PI: Mannose-6-phosphate isomerase | D-Mannose 6-phosphate <-> D-Fructose 6-phosphate | cytosol | 5.3.1.8 | WP_008860152.1 | -
PGMT: Phosphoglucomutase | D-Glucose 1-phosphate <-> D-Glucose 6-phosphate | cytosol | 5.4.2.5 | glmM or WP_008859345.1 or WP_008860247.1 | -
G3PT: Glycerol-3-phosphatase | Glycerol 3-phosphate + H2O -> Glycerol + Phosphate | cytosol | 3.1.3.21 | WP_008860295.1 | -
GLYCDx: Glycerol dehydrogenase | Glycerol + NAD+ -> Dihydroxyacetone + H+ + NADH | cytosol | 1.1.1.6 | WP_008859471.1 | -
GAL1PPpp: D-galactose 1-phosphatase | Alpha-D-Galactose 1-phosphate + H2O -> D-Galactose + Phosphate | periplasm | 3.1.3.94 | WP_040379503.1 | -
GALKr: Galactokinase | ATP + D-Galactose <-> ADP + Alpha-D-Galactose 1-phosphate + H+ | cytosol | 2.7.1.6 | WP_008858723.1 | -
UGLT: UDPglucose--hexose-1-phosphate uridylyltransferase | Alpha-D-Galactose 1-phosphate + UDPglucose <-> D-Glucose 1-phosphate + UDPgalactose | cytosol | 2.7.7.12 | WP_008859856.1 | -
UDPG4E: UDPglucose 4-epimerase | UDPglucose <-> UDPgalactose | cytosol | 5.1.3.2 | WP_008858716.1 or WP_008858857.1 | -
GLTPD: Galactitol-1-phosphate dehydrogenase | Galactitol 1-phosphate + NAD+ <-> H+ + NADH + D-Tagatose 6-phosphate | cytosol | 1.1.1.251, 1.1.1. | - | -
PFK_2: Phosphofructokinase | ATP + D-Tagatose 6-phosphate -> ADP + H+ + D-Tagatose 1,6-biphosphate | cytosol | 2.7.1.56 | NW747_RS03285 | -
HADPCOADH3: 3-hydroxyadipyl-CoA dehydrogenase (NAD+) | (3S)-3-Hydroxyadipyl-CoA + NAD+ <-> H+ + NADH + 3-Oxoadipyl-CoA | cytosol | 1.1.1.35 | - | -
HEX4: Hexokinase (D-mannose:ATP) | ATP + D-Mannose -> ADP + H+ + D-Mannose 6-phosphate | cytosol | 2.7.1.7 | - | -
PMANM: Phosphomannomutase | D-Mannose 1-phosphate <-> D-Mannose 6-phosphate | cytosol | 5.4.2.8 | WP_008858873.1 or WP_008859345.1 | -
HPYRRx: Hydroxypyruvate reductase (NADH) | H+ + Hydroxypyruvate + NADH -> (R)-Glycerate + NAD+ | cytosol | 1.1.1.81 | WP_008858574.1 or WP_008859401.1 | -
MCITL2: Methylisocitrate lyase | Methylisocitrate <-> Pyruvate + Succinate | cytosol | 4.1.3.30 | - | -
PPCSCT: Propanoyl-CoA: succinate CoA-transferase | Propanoyl-CoA + Succinate -> Propionate (n-C3:0) + Succinyl-CoA | cytosol | 2.8.3.1 | WP_008859874.1 | -
ACCOAL: Acetate-CoA ligase (ADP-forming) | ATP + CoA + Propionate (n-C3:0) -> ADP + Phosphate + Propanoyl-CoA | cytosol | 6.2.1.13 | - | -
MCITS: 2-methylcitrate synthase | H2O + Oxaloacetate + Propanoyl-CoA -> 2-Methylcitrate + CoA + H+ | cytosol | 2.3.3.5 | - | -
MMM: Methylmalonyl-CoA mutase | Succinyl-CoA -> (S)-Methylmalonyl-CoA | cytosol | - | scpA | -
MME: Methylmalonyl-CoA epimerase | (R)-Methylmalonyl-CoA <-> (S)-Methylmalonyl-CoA | cytosol | 5.1.99.1 | NW747_RS01745 | -
MMM2: Methylmalonyl-CoA mutase | Succinyl-CoA -> (R)-Methylmalonyl-CoA | cytosol | 5.4.99.2 | scpA or NW747_RS05360 or (WP_008859875.1 and NW747_RS01755) | -
PPM: Phosphopentomutase | Alpha-D-Ribose 1-phosphate <-> Alpha-D-Ribose 5-phosphate | cytosol | 5.4.2, 5.4.2.2, 5.4.2.7 | WP_008859345.1 | -
R5PP: Ribose 5-phosphate phosphatase | H2O + Alpha-D-Ribose 5-phosphate -> Phosphate + D-Ribose | cytosol | - | WP_008860295.1 | -
RBK: Ribokinase | ATP + D-Ribose -> ADP + H+ + Alpha-D-Ribose 5-phosphate | cytosol | 2.7.1.15 | WP_008859342.1 | -
SUCR: Sucrose hydrolyzing enzyme | H2O + Sucrose -> D-Fructose + D-Glucose | cytosol | 3.2.1.48 | WP_008859158.1 | -
VOR2b: 3-methyl-2-oxobutanoate dehydrogenase (ferredoxin) | 3-Methyl-2-oxobutanoate + CoA + Ferredoxin (oxidized form 4:2) <-> CO2 + H+ + Isobutyryl-CoA + Ferredoxin (reduced form 4:2) | cytosol | - | - | -

Genes: WP_008860455.1, WP_008859359.1, WP_008858639.1, WP_008858900.1, WP_008860280.1, WP_083827221.1, WP_083827272.1, WP_008859342.1, WP_008859619.1, WP_008860295.1, WP_008859158.1, WP_008860095.1, WP_040379503.1, WP_008858723.1, WP_008859471.1, WP_040379652.1, WP_008858574.1, WP_008859401.1, WP_008860152.1, NW747_RS01745, scpA, NW747_RS05360, WP_008859875.1, NW747_RS01755, NW747_RS03285, glmM, WP_008859345.1, WP_008860247.1, WP_008858873.1, WP_008859874.1, WP_008858716.1, WP_008858857.1, WP_008859856.1